One subsystem of output_orthofinder_from_LF82 (PaulineGHG/aucomana), a genome-scale metabolic model of an organism or community that the file does not name: 4 reactions and 3 genes.

1. Cytidine deaminase
   H+ + 2'-deoxycytidine + H2O → 2'-deoxyuridine + ammonium  (cytosol)
   Genes: SF2228

2. Thymidine kinase
   2'-deoxyuridine + ATP → H+ + dUMP + ADP  (cytosol)
   Genes: SF1238

3. Thymidylate synthase
   a 5,10-methylenetetrahydrofolate + dUMP → dTMP + a 7,8-dihydrofolate  (cytosol)
   Genes: SF2837

4. Thymidine kinase
   thymidine + ATP → H+ + dTMP + ADP  (cytosol)
   Genes: SF1238

Genes: SF2228, SF1238, SF2837

Subsystem: pyrimidine deoxyribonucleosides salvage